One subsystem of RBA model of TFA model of The Consensus Genome-Scale Metabolic Model of Yeast (SchubertP/DeleteriousGenes), a genome-scale metabolic model of Saccharomyces cerevisiae S288C: 48 reactions and 3 genes.

- diglyceride (1-16:0, 2-16:1) [endoplasmic reticulum membrane] <=> diglyceride (1-16:0, 2-16:1) [Golgi membrane]. diglyceride (1-16:0, 2-16:1) transport, ER membrane-Golgi membrane, no gene assigned.
- diglyceride (1-16:0, 2-18:1) [endoplasmic reticulum membrane] <=> diglyceride (1-16:0, 2-18:1) [Golgi membrane]. diglyceride (1-16:0, 2-18:1) transport, ER membrane-Golgi membrane, no gene assigned.
- diglyceride (1-16:1, 2-16:1) [endoplasmic reticulum membrane] <=> diglyceride (1-16:1, 2-16:1) [Golgi membrane]. diglyceride (1-16:1, 2-16:1) transport, ER membrane-Golgi membrane, no gene assigned.
- diglyceride (1-16:1, 2-18:1) [endoplasmic reticulum membrane] <=> diglyceride (1-16:1, 2-18:1) [Golgi membrane]. diglyceride (1-16:1, 2-18:1) transport, ER membrane-Golgi membrane, no gene assigned.
- diglyceride (1-18:0, 2-16:1) [endoplasmic reticulum membrane] <=> diglyceride (1-18:0, 2-16:1) [Golgi membrane]. diglyceride (1-18:0, 2-16:1) transport, ER membrane-Golgi membrane, no gene assigned.
- diglyceride (1-18:0, 2-18:1) [endoplasmic reticulum membrane] <=> diglyceride (1-18:0, 2-18:1) [Golgi membrane]. diglyceride (1-18:0, 2-18:1) transport, ER membrane-Golgi membrane, no gene assigned.
- diglyceride (1-18:1, 2-16:1) [endoplasmic reticulum membrane] <=> diglyceride (1-18:1, 2-16:1) [Golgi membrane]. diglyceride (1-18:1, 2-16:1) transport, ER membrane-Golgi membrane, no gene assigned.
- diglyceride (1-18:1, 2-18:1) [endoplasmic reticulum membrane] <=> diglyceride (1-18:1, 2-18:1) [Golgi membrane]. diglyceride (1-18:1, 2-18:1) transport, ER membrane-Golgi membrane, no gene assigned.
- phosphatidate (1-16:0, 2-16:1) [endoplasmic reticulum membrane] <=> phosphatidate (1-16:0, 2-16:1) [Golgi membrane]. phosphatidate (1-16:0, 2-16:1) transport, ER membrane-Golgi membrane, no gene assigned.
- phosphatidate (1-16:0, 2-18:1) [endoplasmic reticulum membrane] <=> phosphatidate (1-16:0, 2-18:1) [Golgi membrane]. phosphatidate (1-16:0, 2-18:1) transport, ER membrane-Golgi membrane, no gene assigned.
- phosphatidate (1-16:1, 2-16:1) [endoplasmic reticulum membrane] <=> phosphatidate (1-16:1, 2-16:1) [Golgi membrane]. phosphatidate (1-16:1, 2-16:1) transport, ER membrane-Golgi membrane, no gene assigned.
- phosphatidate (1-16:1, 2-18:1) [endoplasmic reticulum membrane] <=> phosphatidate (1-16:1, 2-18:1) [Golgi membrane]. phosphatidate (1-16:1, 2-18:1) transport, ER membrane-Golgi membrane, no gene assigned.
- phosphatidate (1-18:0, 2-16:1) [endoplasmic reticulum membrane] <=> phosphatidate (1-18:0, 2-16:1) [Golgi membrane]. phosphatidate (1-18:0, 2-16:1) transport, ER membrane-Golgi membrane, no gene assigned.
- phosphatidate (1-18:0, 2-18:1) [endoplasmic reticulum membrane] <=> phosphatidate (1-18:0, 2-18:1) [Golgi membrane]. phosphatidate (1-18:0, 2-18:1) transport, ER membrane-Golgi membrane, no gene assigned.
- phosphatidate (1-18:1, 2-16:1) [endoplasmic reticulum membrane] <=> phosphatidate (1-18:1, 2-16:1) [Golgi membrane]. phosphatidate (1-18:1, 2-16:1) transport, ER membrane-Golgi membrane, no gene assigned.
- phosphatidate (1-18:1, 2-18:1) [endoplasmic reticulum membrane] <=> phosphatidate (1-18:1, 2-18:1) [Golgi membrane]. phosphatidate (1-18:1, 2-18:1) transport, ER membrane-Golgi membrane, no gene assigned.
- 1-phosphatidyl-1D-myo-inositol (1-16:0, 2-16:1) [endoplasmic reticulum membrane] <=> 1-phosphatidyl-1D-myo-inositol (1-16:0, 2-16:1) [Golgi membrane]. 1-phosphatidyl-1D-myo-inositol (1-16:0, 2-16:1) transport, ER membrane-Golgi membrane, no gene assigned.
- 1-phosphatidyl-1D-myo-inositol (1-16:0, 2-18:1) [endoplasmic reticulum membrane] <=> 1-phosphatidyl-1D-myo-inositol (1-16:0, 2-18:1) [Golgi membrane]. 1-phosphatidyl-1D-myo-inositol (1-16:0, 2-18:1) transport, ER membrane-Golgi membrane, no gene assigned.
- 1-phosphatidyl-1D-myo-inositol (1-16:1, 2-16:1) [endoplasmic reticulum membrane] <=> 1-phosphatidyl-1D-myo-inositol (1-16:1, 2-16:1) [Golgi membrane]. 1-phosphatidyl-1D-myo-inositol (1-16:1, 2-16:1) transport, ER membrane-Golgi membrane, no gene assigned.
- 1-phosphatidyl-1D-myo-inositol (1-16:1, 2-18:1) [endoplasmic reticulum membrane] <=> 1-phosphatidyl-1D-myo-inositol (1-16:1, 2-18:1) [Golgi membrane]. 1-phosphatidyl-1D-myo-inositol (1-16:1, 2-18:1) transport, ER membrane-Golgi membrane, no gene assigned.
- 1-phosphatidyl-1D-myo-inositol (1-18:0, 2-16:1) [endoplasmic reticulum membrane] <=> 1-phosphatidyl-1D-myo-inositol (1-18:0, 2-16:1) [Golgi membrane]. 1-phosphatidyl-1D-myo-inositol (1-18:0, 2-16:1) transport, ER membrane-Golgi membrane, no gene assigned.
- 1-phosphatidyl-1D-myo-inositol (1-18:0, 2-18:1) [endoplasmic reticulum membrane] <=> 1-phosphatidyl-1D-myo-inositol (1-18:0, 2-18:1) [Golgi membrane]. 1-phosphatidyl-1D-myo-inositol (1-18:0, 2-18:1) transport, ER membrane-Golgi membrane, no gene assigned.
- 1-phosphatidyl-1D-myo-inositol (1-18:1, 2-16:1) [endoplasmic reticulum membrane] <=> 1-phosphatidyl-1D-myo-inositol (1-18:1, 2-16:1) [Golgi membrane]. 1-phosphatidyl-1D-myo-inositol (1-18:1, 2-16:1) transport, ER membrane-Golgi membrane, no gene assigned.
- 1-phosphatidyl-1D-myo-inositol (1-18:1, 2-18:1) [endoplasmic reticulum membrane] <=> 1-phosphatidyl-1D-myo-inositol (1-18:1, 2-18:1) [Golgi membrane]. 1-phosphatidyl-1D-myo-inositol (1-18:1, 2-18:1) transport, ER membrane-Golgi membrane, no gene assigned.
- phosphatidylethanolamine (1-16:0, 2-16:1) [Golgi membrane] + rev efficiency tx_pe160161_gm2erm_enzyme [cytoplasm] <=> phosphatidylethanolamine (1-16:0, 2-16:1) [endoplasmic reticulum membrane] + fwd efficiency tx_pe160161_gm2erm_enzyme [cytoplasm]. phosphatidylethanolamine (1-16:0, 2-16:1) transport, Golgi membrane-ER membrane, encoded by DRS2 [YAL026C].
- phosphatidylethanolamine (1-16:0, 2-18:1) [Golgi membrane] + rev efficiency tx_pe160181_gm2erm_enzyme [cytoplasm] <=> phosphatidylethanolamine (1-16:0, 2-18:1) [endoplasmic reticulum membrane] + fwd efficiency tx_pe160181_gm2erm_enzyme [cytoplasm]. phosphatidylethanolamine (1-16:0, 2-18:1) transport, Golgi membrane-ER membrane, encoded by DRS2 [YAL026C].
- phosphatidylethanolamine (1-16:1, 2-16:1) [Golgi membrane] + rev efficiency tx_pe161161_gm2erm_enzyme [cytoplasm] <=> phosphatidylethanolamine (1-16:1, 2-16:1) [endoplasmic reticulum membrane] + fwd efficiency tx_pe161161_gm2erm_enzyme [cytoplasm]. phosphatidylethanolamine (1-16:1, 2-16:1) transport, Golgi membrane-ER membrane, encoded by DRS2 [YAL026C].
- phosphatidylethanolamine (1-16:1, 2-18:1) [Golgi membrane] + rev efficiency tx_pe161181_gm2erm_enzyme [cytoplasm] <=> phosphatidylethanolamine (1-16:1, 2-18:1) [endoplasmic reticulum membrane] + fwd efficiency tx_pe161181_gm2erm_enzyme [cytoplasm]. phosphatidylethanolamine (1-16:1, 2-18:1) transport, Golgi membrane-ER membrane, encoded by DRS2 [YAL026C].
- phosphatidylethanolamine (1-18:0, 2-16:1) [Golgi membrane] + rev efficiency tx_pe180161_gm2erm_enzyme [cytoplasm] <=> phosphatidylethanolamine (1-18:0, 2-16:1) [endoplasmic reticulum membrane] + fwd efficiency tx_pe180161_gm2erm_enzyme [cytoplasm]. phosphatidylethanolamine (1-18:0, 2-16:1) transport, Golgi membrane-ER membrane, encoded by DRS2 [YAL026C].
- phosphatidylethanolamine (1-18:0, 2-18:1) [Golgi membrane] + rev efficiency tx_pe180181_gm2erm_enzyme [cytoplasm] <=> phosphatidylethanolamine (1-18:0, 2-18:1) [endoplasmic reticulum membrane] + fwd efficiency tx_pe180181_gm2erm_enzyme [cytoplasm]. phosphatidylethanolamine (1-18:0, 2-18:1) transport, Golgi membrane-ER membrane, encoded by DRS2 [YAL026C].
- phosphatidylethanolamine (1-18:1, 2-16:1) [Golgi membrane] + rev efficiency tx_pe181161_gm2erm_enzyme [cytoplasm] <=> phosphatidylethanolamine (1-18:1, 2-16:1) [endoplasmic reticulum membrane] + fwd efficiency tx_pe181161_gm2erm_enzyme [cytoplasm]. phosphatidylethanolamine (1-18:1, 2-16:1) transport, Golgi membrane-ER membrane, encoded by DRS2 [YAL026C].
- phosphatidylethanolamine (1-18:1, 2-18:1) [Golgi membrane] + rev efficiency tx_pe181181_gm2erm_enzyme [cytoplasm] <=> phosphatidylethanolamine (1-18:1, 2-18:1) [endoplasmic reticulum membrane] + fwd efficiency tx_pe181181_gm2erm_enzyme [cytoplasm]. phosphatidylethanolamine (1-18:1, 2-18:1) transport, Golgi membrane-ER membrane, encoded by DRS2 [YAL026C].
- phosphatidyl-L-serine (1-16:0, 2-16:1) [endoplasmic reticulum membrane] + rev efficiency tx_ps160161_erm2gm_iso1_enzyme [cytoplasm] <=> phosphatidyl-L-serine (1-16:0, 2-16:1) [Golgi membrane] + fwd efficiency tx_ps160161_erm2gm_iso1_enzyme [cytoplasm]. phosphatidyl-L-serine (1-16:0, 2-16:1) transport, ER membrane-Golgi membrane (iso1), encoded by NEO1 [YIL048W].
- phosphatidyl-L-serine (1-16:0, 2-16:1) [endoplasmic reticulum membrane] + rev efficiency tx_ps160161_erm2gm_iso2_enzyme [cytoplasm] <=> phosphatidyl-L-serine (1-16:0, 2-16:1) [Golgi membrane] + fwd efficiency tx_ps160161_erm2gm_iso2_enzyme [cytoplasm]. phosphatidyl-L-serine (1-16:0, 2-16:1) transport, ER membrane-Golgi membrane (iso2), encoded by DNF3 [YMR162C].
- phosphatidyl-L-serine (1-16:0, 2-18:1) [endoplasmic reticulum membrane] + rev efficiency tx_ps160181_erm2gm_iso1_enzyme [cytoplasm] <=> phosphatidyl-L-serine (1-16:0, 2-18:1) [Golgi membrane] + fwd efficiency tx_ps160181_erm2gm_iso1_enzyme [cytoplasm]. phosphatidyl-L-serine (1-16:0, 2-18:1) transport, ER membrane-Golgi membrane (iso1), encoded by NEO1 [YIL048W].
- phosphatidyl-L-serine (1-16:0, 2-18:1) [endoplasmic reticulum membrane] + rev efficiency tx_ps160181_erm2gm_iso2_enzyme [cytoplasm] <=> phosphatidyl-L-serine (1-16:0, 2-18:1) [Golgi membrane] + fwd efficiency tx_ps160181_erm2gm_iso2_enzyme [cytoplasm]. phosphatidyl-L-serine (1-16:0, 2-18:1) transport, ER membrane-Golgi membrane (iso2), encoded by DNF3 [YMR162C].
- phosphatidyl-L-serine (1-16:1, 2-16:1) [endoplasmic reticulum membrane] + rev efficiency tx_ps161161_erm2gm_iso1_enzyme [cytoplasm] <=> phosphatidyl-L-serine (1-16:1, 2-16:1) [Golgi membrane] + fwd efficiency tx_ps161161_erm2gm_iso1_enzyme [cytoplasm]. phosphatidyl-L-serine (1-16:1, 2-16:1) transport, ER membrane-Golgi membrane (iso1), encoded by NEO1 [YIL048W].
- phosphatidyl-L-serine (1-16:1, 2-16:1) [endoplasmic reticulum membrane] + rev efficiency tx_ps161161_erm2gm_iso2_enzyme [cytoplasm] <=> phosphatidyl-L-serine (1-16:1, 2-16:1) [Golgi membrane] + fwd efficiency tx_ps161161_erm2gm_iso2_enzyme [cytoplasm]. phosphatidyl-L-serine (1-16:1, 2-16:1) transport, ER membrane-Golgi membrane (iso2), encoded by DNF3 [YMR162C].
- phosphatidyl-L-serine (1-16:1, 2-18:1) [endoplasmic reticulum membrane] + rev efficiency tx_ps161181_erm2gm_iso1_enzyme [cytoplasm] <=> phosphatidyl-L-serine (1-16:1, 2-18:1) [Golgi membrane] + fwd efficiency tx_ps161181_erm2gm_iso1_enzyme [cytoplasm]. phosphatidyl-L-serine (1-16:1, 2-18:1) transport, ER membrane-Golgi membrane (iso1), encoded by NEO1 [YIL048W].
- phosphatidyl-L-serine (1-16:1, 2-18:1) [endoplasmic reticulum membrane] + rev efficiency tx_ps161181_erm2gm_iso2_enzyme [cytoplasm] <=> phosphatidyl-L-serine (1-16:1, 2-18:1) [Golgi membrane] + fwd efficiency tx_ps161181_erm2gm_iso2_enzyme [cytoplasm]. phosphatidyl-L-serine (1-16:1, 2-18:1) transport, ER membrane-Golgi membrane (iso2), encoded by DNF3 [YMR162C].
- phosphatidyl-L-serine (1-18:0, 2-16:1) [endoplasmic reticulum membrane] + rev efficiency tx_ps180161_erm2gm_iso1_enzyme [cytoplasm] <=> phosphatidyl-L-serine (1-18:0, 2-16:1) [Golgi membrane] + fwd efficiency tx_ps180161_erm2gm_iso1_enzyme [cytoplasm]. phosphatidyl-L-serine (1-18:0, 2-16:1) transport, ER membrane-Golgi membrane (iso1), encoded by NEO1 [YIL048W].
- phosphatidyl-L-serine (1-18:0, 2-16:1) [endoplasmic reticulum membrane] + rev efficiency tx_ps180161_erm2gm_iso2_enzyme [cytoplasm] <=> phosphatidyl-L-serine (1-18:0, 2-16:1) [Golgi membrane] + fwd efficiency tx_ps180161_erm2gm_iso2_enzyme [cytoplasm]. phosphatidyl-L-serine (1-18:0, 2-16:1) transport, ER membrane-Golgi membrane (iso2), encoded by DNF3 [YMR162C].
- phosphatidyl-L-serine (1-18:0, 2-18:1) [endoplasmic reticulum membrane] + rev efficiency tx_ps180181_erm2gm_iso1_enzyme [cytoplasm] <=> phosphatidyl-L-serine (1-18:0, 2-18:1) [Golgi membrane] + fwd efficiency tx_ps180181_erm2gm_iso1_enzyme [cytoplasm]. phosphatidyl-L-serine (1-18:0, 2-18:1) transport, ER membrane-Golgi membrane (iso1), encoded by NEO1 [YIL048W].
- phosphatidyl-L-serine (1-18:0, 2-18:1) [endoplasmic reticulum membrane] + rev efficiency tx_ps180181_erm2gm_iso2_enzyme [cytoplasm] <=> phosphatidyl-L-serine (1-18:0, 2-18:1) [Golgi membrane] + fwd efficiency tx_ps180181_erm2gm_iso2_enzyme [cytoplasm]. phosphatidyl-L-serine (1-18:0, 2-18:1) transport, ER membrane-Golgi membrane (iso2), encoded by DNF3 [YMR162C].
- phosphatidyl-L-serine (1-18:1, 2-16:1) [endoplasmic reticulum membrane] + rev efficiency tx_ps181161_erm2gm_iso1_enzyme [cytoplasm] <=> phosphatidyl-L-serine (1-18:1, 2-16:1) [Golgi membrane] + fwd efficiency tx_ps181161_erm2gm_iso1_enzyme [cytoplasm]. phosphatidyl-L-serine (1-18:1, 2-16:1) transport, ER membrane-Golgi membrane (iso1), encoded by NEO1 [YIL048W].
- phosphatidyl-L-serine (1-18:1, 2-16:1) [endoplasmic reticulum membrane] + rev efficiency tx_ps181161_erm2gm_iso2_enzyme [cytoplasm] <=> phosphatidyl-L-serine (1-18:1, 2-16:1) [Golgi membrane] + fwd efficiency tx_ps181161_erm2gm_iso2_enzyme [cytoplasm]. phosphatidyl-L-serine (1-18:1, 2-16:1) transport, ER membrane-Golgi membrane (iso2), encoded by DNF3 [YMR162C].
- phosphatidyl-L-serine (1-18:1, 2-18:1) [endoplasmic reticulum membrane] + rev efficiency tx_ps181181_erm2gm_iso1_enzyme [cytoplasm] <=> phosphatidyl-L-serine (1-18:1, 2-18:1) [Golgi membrane] + fwd efficiency tx_ps181181_erm2gm_iso1_enzyme [cytoplasm]. phosphatidyl-L-serine (1-18:1, 2-18:1) transport, ER membrane-Golgi membrane (iso1), encoded by NEO1 [YIL048W].
- phosphatidyl-L-serine (1-18:1, 2-18:1) [endoplasmic reticulum membrane] + rev efficiency tx_ps181181_erm2gm_iso2_enzyme [cytoplasm] <=> phosphatidyl-L-serine (1-18:1, 2-18:1) [Golgi membrane] + fwd efficiency tx_ps181181_erm2gm_iso2_enzyme [cytoplasm]. phosphatidyl-L-serine (1-18:1, 2-18:1) transport, ER membrane-Golgi membrane (iso2), encoded by DNF3 [YMR162C].

Subsystem: Transport [erm, gm]